Ribosome - Stenotrophomonas maltophilia R551-3
KEGG pathway smt03010
Organism: Stenotrophomonas maltophilia R551-3 (Prokaryotes > Bacteria > other Gammaproteobacteria > Stenotrophomonas)
Projected from a reference pathway through KEGG orthologs, so not all of it need apply to this organism.
Class: Genetic Information Processing > Translation

Genes
Smal_R0002: 16S ribosomal RNA [K01977]
Smal_R0007: 16S ribosomal RNA [K01977]
Smal_R0085: 16S ribosomal RNA [K01977]
Smal_R0090: 16S ribosomal RNA [K01977]
Smal_R0005: 23S ribosomal RNA [K01980]
Smal_R0010: 23S ribosomal RNA [K01980]
Smal_R0082: 23S ribosomal RNA [K01980]
Smal_R0087: 23S ribosomal RNA [K01980]
Smal_R0006: 5S ribosomal RNA [K01985]
Smal_R0011: 5S ribosomal RNA [K01985]
Smal_R0012: 5S ribosomal RNA [K01985]
Smal_R0081: 5S ribosomal RNA [K01985]
Smal_R0086: 5S ribosomal RNA [K01985]
Smal_1646: ribosomal protein S1 [K02945]
Smal_1266: ribosomal protein S2 [K02967]
Smal_0762: ribosomal protein S3 [K02982]
Smal_0779: ribosomal protein S4 [K02986]
Smal_0773: ribosomal protein S5 [K02988]
Smal_2589: ribosomal protein S6 [K02990]
Smal_0752: ribosomal protein S7 [K02992]
Smal_0770: ribosomal protein S8 [K02994]
Smal_3710: ribosomal protein S9 [K02996]
Smal_0755: ribosomal protein S10 [K02946]
Smal_0778: ribosomal protein S11 [K02948]
Smal_0751: ribosomal protein S12 [K02950]
Smal_0777: ribosomal protein S13 [K02952]
Smal_0769: ribosomal protein S14 [K02954]
Smal_2812: ribosomal protein S15 [K02956]
Smal_1153: ribosomal protein S16 [K02959]
Smal_0765: ribosomal protein S17 [K02961]
Smal_2588: ribosomal protein S18 [K02963]
Smal_0760: ribosomal protein S19 [K02965]
Smal_1122: ribosomal protein S20 [K02968]
Smal_0326: ribosomal protein S21 [K02970]
Smal_1216: conserved hypothetical protein [K19033]
Smal_0746: ribosomal protein L1 [K02863]
Smal_0759: ribosomal protein L2 [K02886]
Smal_0756: ribosomal protein L3 [K02906]
Smal_0757: ribosomal protein L4/L1e [K02926]
Smal_0768: ribosomal protein L5 [K02931]
Smal_0771: ribosomal protein L6 [K02933]
Smal_2587: ribosomal protein L9 [K02939]
Smal_0747: ribosomal protein L10 [K02864]
Smal_0745: ribosomal protein L11 [K02867]
Smal_0748: ribosomal protein L7/L12 [K02935]
Smal_3711: ribosomal protein L13 [K02871]
Smal_0766: ribosomal protein L14 [K02874]
Smal_0775: ribosomal protein L15 [K02876]
Smal_0763: ribosomal protein L16 [K02878]
Smal_0781: ribosomal protein L17 [K02879]
Smal_0772: ribosomal protein L18 [K02881]
Smal_1156: ribosomal protein L19 [K02884]
Smal_2802: ribosomal protein L20 [K02887]
Smal_1119: ribosomal protein L21 [K02888]
Smal_0761: ribosomal protein L22 [K02890]
Smal_0758: Ribosomal protein L25/L23 [K02892]
Smal_0767: ribosomal protein L24 [K02895]
Smal_0727: ribosomal 5S rRNA E-loop binding protein Ctc/L25/TL5 [K02897]
Smal_1120: ribosomal protein L27 [K02899]
Smal_3951: ribosomal protein L28 [K02902]
Smal_0764: ribosomal protein L29 [K02904]
Smal_0774: ribosomal protein L30 [K02907]
Smal_3254: ribosomal protein L31 [K02909]
Smal_0868: ribosomal protein L32 [K02911]
Smal_3950: ribosomal protein L33 [K02913]
Smal_4045: ribosomal protein L34 [K02914]
Smal_2803: ribosomal protein L35 [K02916]
Smal_1644: ribosomal protein L36 [K02919]
